bin37.fa_assembly.RAST.mdl (vicru93/Community-scale-metabolic-modelling-in-AD): Arginine and proline metabolism
Organism: an organism or community that the file does not name
21 reactions and 27 genes.
The model file names no subsystems; reactions are grouped by the subsystem or pathway that their identifiers have in BiGG, VMH, KEGG or MetaCyc, so a group may be only a fragment of its pathway.

1. carbamoyl-phosphate:N2-succinyl-L-ornithine carbamoyltransferase (rxn14372_c0), EC 2.1.3.11
   H+ + Carbamoylphosphate + N2-Succinyl-L-ornithine → Phosphate + N-Succinyl-L-citrulline  (cytosol)
   Genes: bin37.fa_assembly.RAST.CDS.568 and bin37.fa_assembly.RAST.CDS.568_mRNA
   Rhea 25887; KEGG R08937; MetaNetX MNXR112428

2. L-Arginine iminohydrolase (rxn00395_c0), EC 3.5.3.6
   H2O + L-Arginine → NH3 + Citrulline  (cytosol)
   Genes: bin37.fa_assembly.RAST.CDS.1183 and bin37.fa_assembly.RAST.CDS.1183_mRNA
   Rhea 19600; KEGG R00552; MetaNetX MNXR95941, MNXR141840

3. N-acetyl-L-citrulline amidohydrolase (rxn15972_c0), EC 3.5.1.16
   H2O + N-Acetyl-L-citrulline ⇌ Acetate + Citrulline  (cytosol)
   Genes: bin37.fa_assembly.RAST.CDS.1400_mRNA and bin37.fa_assembly.RAST.CDS.1400
   KEGG R09107; MetaNetX MNXR112547

4. N2-Acetyl-L-ornithine amidohydrolase (rxn00469_c0), EC 3.5.1.14, 3.5.1.16
   H2O + N-Acetylornithine ⇌ Acetate + Ornithine  (cytosol)
   Genes: bin37.fa_assembly.RAST.CDS.1400_mRNA and bin37.fa_assembly.RAST.CDS.1400
   Rhea 15944; KEGG R00669; MetaNetX MNXR95377

5. L-Ornithine:2-oxo-acid aminotransferase (rxn00467_c0), EC 2.6.1.13
   2-Oxoglutarate + Ornithine ⇌ L-Glutamate + L-Glutamate5-semialdehyde  (cytosol)
   Genes: bin37.fa_assembly.RAST.CDS.942 and bin37.fa_assembly.RAST.CDS.942_mRNA
   Rhea 25163; KEGG R00667; MetaNetX MNXR102220

6. ATP:L-glutamate 5-phosphotransferase (rxn00179_c0), EC 2.7.2.11
   ATP + L-Glutamate → ADP + L-Glutamyl 5-phosphate  (cytosol)
   Genes: bin37.fa_assembly.RAST.CDS.501
   Rhea 14878, 14880; KEGG R00239; MetaNetX MNXR100277

7. L-glutamate-5-semialdehyde:NADP+ 5-oxidoreductase (phosphorylating) (rxn02373_c0), EC 1.2.1.41
   NADPH + H+ + L-Glutamyl 5-phosphate → NADP + Phosphate + L-Glutamate5-semialdehyde  (cytosol)
   Genes: bin37.fa_assembly.RAST.CDS.502 and bin37.fa_assembly.RAST.CDS.502_mRNA
   Rhea 19543, 19544; KEGG R03313; MetaNetX MNXR99896

8. L-Glutamate 5-semialdehyde:NAD+ oxidoreductase (rxn00183_c0), EC 1.2.1.88, 1.5.1.12
   H2O + NAD + L-Glutamate5-semialdehyde → NADH + L-Glutamate + 2 H+  (cytosol)
   Genes: (bin37.fa_assembly.RAST.CDS.2053_mRNA and bin37.fa_assembly.RAST.CDS.2053) or bin37.fa_assembly.RAST.CDS.2053
   Rhea 30238, 30236; KEGG R00245; MetaNetX MNXR103352

9. Acetyl-CoA:L-glutamate N-acetyltransferase (rxn00192_c0), EC 2.3.1.1
   Acetyl-CoA + L-Glutamate → CoA + H+ + N-Acetyl-L-glutamate  (cytosol)
   Genes: bin37.fa_assembly.RAST.CDS.648_mRNA and bin37.fa_assembly.RAST.CDS.648
   Rhea 24295; KEGG R00259; MetaNetX MNXR95259

10. L-glutamate 5-semialdehyde dehydratase (spontaneous) (rxn02374_c0)
   L-Glutamate5-semialdehyde → H2O + H+ + 1-Pyrroline-5-carboxylate  (cytosol)
   Rhea 28237; KEGG R03314; MetaNetX MNXR99897, MNXR139188

11. L-Proline:NADP+ 5-oxidoreductase (rxn00931_c0), EC 1.5.1.2
   NADP + L-Proline ⇌ NADPH + 2 H+ + 1-Pyrroline-5-carboxylate  (cytosol)
   Genes: bin37.fa_assembly.RAST.CDS.503 and bin37.fa_assembly.RAST.CDS.503_mRNA
   Rhea 14107, 14111; KEGG R01251; MetaNetX MNXR102302, MNXR139030

12. L-Proline:NAD+ 5-oxidoreductase (rxn00929_c0), EC 1.5.1.2
   NAD + L-Proline ⇌ NADH + 2 H+ + 1-Pyrroline-5-carboxylate  (cytosol)
   Genes: bin37.fa_assembly.RAST.CDS.503 and bin37.fa_assembly.RAST.CDS.503_mRNA
   Rhea 14108; KEGG R01248; MetaNetX MNXR139029, MNXR102303

13. L-ornithine carboxy-lyase (putrescine-forming) (rxn00470_c0), EC 4.1.1.17
   Ornithine + H+ → CO2 + Putrescine  (cytosol)
   Rhea 22967, 22965; KEGG R00670; MetaNetX MNXR102209

14. Carbamoyl-phosphate:L-ornithine carbamoyltransferase (rxn01019_c0), EC 2.1.3.3
   Ornithine + Carbamoylphosphate → Phosphate + H+ + Citrulline  (cytosol)
   Rhea 19516; KEGG R01398; MetaNetX MNXR141874, MNXR102137

15. L-arginine carboxy-lyase (agmatine-forming) (rxn00405_c0), EC 4.1.1.19
   L-Arginine + H+ → CO2 + Agmatine  (cytosol)
   Genes: bin37.fa_assembly.RAST.CDS.383_mRNA and bin37.fa_assembly.RAST.CDS.383
   Rhea 17644; KEGG R00566; MetaNetX MNXR95940

16. Agmatine amidinohydrolase (rxn00858_c0), EC 3.5.3.11
   H2O + Agmatine → Urea + Putrescine  (cytosol)
   Genes: bin37.fa_assembly.RAST.CDS.1029 and bin37.fa_assembly.RAST.CDS.1029_mRNA
   Rhea 13932; KEGG R01157; MetaNetX MNXR95554

17. L-Arginine amidinohydrolase (rxn00394_c0), EC 3.5.3.1
   H2O + L-Arginine → Ornithine + Urea  (cytosol)
   Genes: bin37.fa_assembly.RAST.CDS.2165 and bin37.fa_assembly.RAST.CDS.2165_mRNA
   Rhea 20572; KEGG R00551; MetaNetX MNXR95945

18. 4-Aminobutyraldehyde:NAD+ oxidoreductase (rxn01459_c0), EC 1.2.1.3
   H2O + NADP + 4-Aminobutanal → NADPH + 2 H+ + GABA  (cytosol)
   Genes: bin37.fa_assembly.RAST.CDS.1243_mRNA and bin37.fa_assembly.RAST.CDS.1243
   Rhea 30806; KEGG R01986; MetaNetX MNXR94991

19. 4-aminobutanal:NAD+ 1-oxidoreductase (rxn01851_c0), EC 1.2.1.3, 1.2.1.-, 1.2.1.19
   H2O + NAD + 4-Aminobutanal → NADH + 2 H+ + GABA  (cytosol)
   Genes: bin37.fa_assembly.RAST.CDS.1243_mRNA and bin37.fa_assembly.RAST.CDS.1243
   Rhea 19106, 19108; KEGG R02549; MetaNetX MNXR95191

20. N-acetyl-L-glutamate-5-semialdehyde:NADP+ 5-oxidoreductase (phosphrylating) (rxn02465_c0), EC 1.2.1.38
   NADPH + H+ + n-acetylglutamyl-phosphate → NADP + Phosphate + 2-Acetamido-5-oxopentanoate  (cytosol)
   Genes: bin37.fa_assembly.RAST.CDS.570 and bin37.fa_assembly.RAST.CDS.570_mRNA
   Rhea 21591; KEGG R03443; MetaNetX MNXR95530

21. rxn05129 (rxn05129_c0)
   Phosphocreatine → Phosphate + Creatinine  (cytosol)
   KEGG R07420; MetaNetX MNXR111061